Starch and sucrose metabolism in Staphylococcus aureus M0478
Subsystem of AGORA2 Staphylococcus aureus M0478, a genome-scale metabolic model of Staphylococcus aureus M0478, version 2.01. It holds 5 reactions and 3 genes.

1. beta-fructofuranosidase (FFSD), EC 3.2.1.26
   Water + Sucrose 6-phosphate → D-Fructose + D-Glucose 6-phosphate  (cytosol)
   MetaNetX MNXR82862

2. Alpha-Glucosidase (MALT), EC 3.2.1.20
   Water + Maltose → 2 D-glucose  (cytosol)
   Genes: U19_RS11225
   KEGG R00028; MetaNetX MNXR101350

3. maltose-6-phosphate hydrolase (MALT6PH), EC 3.2.1.122
   Water + Maltose 6-phosphate → D-Glucose 6-phosphate + D-glucose  (cytosol)
   MetaNetX MNXR93691

4. maltose O-acetyltransferase (MALTATr), EC 2.3.1.79
   Acetyl-CoA + Maltose ⇌ Acetyl-maltose + Coenzyme A  (cytosol)
   Genes: U19_RS16120
   MetaNetX MNXR3392

5. trehalose-6-phosphate hydrolase (TRE6PH), EC 3.2.1.93
   Water + alpha,alpha-Trehalose 6-phosphate → D-Glucose 6-phosphate + D-glucose  (cytosol)
   Genes: U19_RS05700
   MetaNetX MNXR93690

Genes: U19_RS11225, U19_RS16120, U19_RS05700